Organism: Saccharomyces cerevisiae S288C
Source: YMDB

Proteins
Probable 1-acyl-sn-glycerol-3-phosphate acyltransferase (SLC1, YDL052C, P33333); Glycerol-3-phosphate O-acyltransferase 1 (GPT1, YBL011W, P32784); Glycerol-3-phosphate O-acyltransferase 2 (GPT2, YKR067W, P36148); Lysophospholipid acyltransferase (ALE1, YOR175C, Q08548); CDP-diacylglycerol--glycerol-3-phosphate 3-phosphatidyltransferase (PGS1, YCL004W, P25578); Phosphatidate cytidylyltransferase (CDS1, YBR029C, P38221); Cardiolipin synthase (CRD1, YDL142C, Q07560); Lipase 5 (TGL5, YOR081C, Q12043); Lipase 4 (TGL4, YKR089C, P36165); Phosphatidylglycerophosphatase GEP4, mitochondrial (GEP4, YHR100C, P38812); Taz1p (N1NWI7); Cld1p (N1P9W4); Mitochondrial distribution and morphology protein 35 (MDM35, YKL053C-A, O60200); Mitochondrial distribution and morphology protein 10 (MDM10, YAL010C, P18409); Maintenance of mitochondrial morphology protein 1 (MMM1, YLL006W, P41800); Mitochondrial distribution and morphology protein 34 (MDM34, YGL219C, P53083); Phosphatidate cytidylyltransferase, mitochondrial (TAM41, YGR046W, P53230); Protein UPS1, mitochondrial (UPS1, YLR193C, Q05776); Lysophosphatidic acid:oleoyl-CoA acyltransferase 1 (LOA1, YPR139C, Q06508); Mitochondrial distribution and morphology protein 12 (MDM12, YOL009C, Q92328)

Metabolites
Coenzyme A; Glycerol 3-phosphate; Pyrophosphate; LPA(16:0/0:0); Cytidine triphosphate; Palmityl-CoA; Dihydroxyacetone phosphate; Cytidine monophosphate; NADPH; NADP; hexadec-2-enoyl-CoA; palmitoyl-CoA; hydron; water; phosphate; PA(16:0/16:1(9Z)); CL(12:0/18:1(11Z)/20:1(11Z)/22:1(9Z)); 1-MLCL(0:0/16:0/16:0/16:0); 2-MLCL(16:0/16:0/16:0/0:0); CDP-DG(12:0/18:1(11Z)); CDP-DG(20:1(11Z)/22:1(9Z)); PA(12:0/18:1(11Z)); PGP(12:0/18:1(11Z)); PG(12:0/18:1(11Z)); Glycerone phosphate

Reactions of these enzymes among the pathway's metabolites
1. PA(12:0/18:1(11Z)) + Hydrogen Ion + Cytidine triphosphate => Pyrophosphate + CDP-DG(12:0/18:1(11Z)); enzyme: Phosphatidate cytidylyltransferase (CDS1), Phosphatidate cytidylyltransferase, mitochondrial (TAM41)
2. CDP-DG(12:0/18:1(11Z)) + Glycerol 3-phosphate => PGP(12:0/18:1(11Z)) + Hydrogen Ion + Cytidine monophosphate; enzyme: CDP-diacylglycerol--glycerol-3-phosphate 3-phosphatidyltransferase (PGS1)
3. PGP(12:0/18:1(11Z)) + Water => Phosphate + PG(12:0/18:1(11Z)); enzyme: Phosphatidylglycerophosphatase GEP4, mitochondrial (GEP4)
4. PG(12:0/18:1(11Z)) + CDP-DG(20:1(11Z)/22:1(9Z)) => Cytidine monophosphate + Hydrogen Ion + CL(12:0/18:1(11Z)/20:1(11Z)/22:1(9Z)); enzyme: Cardiolipin synthase (CRD1)
5. CL(12:0/18:1(11Z)/20:1(11Z)/22:1(9Z)) => 1-MLCL(0:0/16:0/16:0/16:0); enzyme: Cld1p (N1P9W4)
6. 2-MLCL(16:0/16:0/16:0/0:0) => CL(12:0/18:1(11Z)/20:1(11Z)/22:1(9Z)); enzyme: Taz1p (N1NWI7)

Pathway: Cardiolipin Biosynthesis CL(12:0/18:1(11Z)/20:1(11Z)/22:1(9Z)) (PW007989)